Pathway: Metabolic pathways - Algihabitans albus (part 7 of 8)
KEGG pathway aalu01100
Organism: Algihabitans albus (Prokaryotes > Bacteria > Alphaproteobacteria > Algihabitans)
Projected from a reference pathway through KEGG orthologs, so not all of it need apply to this organism.
Only part of this genome's gene assignments is listed here.

Further reactions:
- myo-Inositol <=> 2,4,6/3,5-Pentahydroxycyclohexanone. myo-Inositol + NAD+ <=> 2,4,6/3,5-Pentahydroxycyclohexanone + NADH + H+ (R01183, EC 1.1.1.18). Catalysed by myo-inositol 2-dehydrogenase / D-chiro-inositol 1-dehydrogenase: ABWI00_02065.
- Triacylated phosphatidyl-myo-inositol monomannoside <=> Triacylated phosphatidyl-myo-inositol dimannoside. GDP-D-mannose + Triacylated phosphatidyl-myo-inositol monomannoside <=> GDP + Triacylated phosphatidyl-myo-inositol dimannoside (R12041, EC 2.4.1.346). Catalysed by phosphatidyl-myo-inositol dimannoside synthase: ABWI00_20905.
- Phosphatidyl-myo-inositol monomannoside <=> Phosphatidyl-myo-inositol dimannoside. GDP-D-mannose + Phosphatidyl-myo-inositol monomannoside <=> GDP + Phosphatidyl-myo-inositol dimannoside (R12040, EC 2.4.1.346). Catalysed by phosphatidyl-myo-inositol dimannoside synthase: ABWI00_20905.
- Menaquinone <=> Menaquinol. Menaquinone + H+ + NADH <=> Menaquinol + NAD+ (R02964, EC 1.6.5.2). Catalysed by NAD(P)H dehydrogenase (quinone): ABWI00_04705; NAD(P)H dehydrogenase (quinone): ABWI00_05720, wrbA (ABWI00_21310).
- 4-Hydroxybenzoate <=> 3,4-Dihydroxybenzoate. 4-Hydroxybenzoate + Oxygen + NADPH + H+ <=> 3,4-Dihydroxybenzoate + NADP+ + H2O (R01298, EC 1.14.13.2). Catalysed by p-hydroxybenzoate 3-monooxygenase: pobA (ABWI00_09090).
- 2-Polyprenyl-6-methoxyphenol <=> 2-Polyprenyl-6-methoxy-1,4-benzoquinone. 2-Polyprenyl-6-methoxyphenol + Oxygen <=> 2-Polyprenyl-6-methoxy-1,4-benzoquinone + H2O (R08773, EC 1.14.13.-). Catalysed by 2-octaprenyl-6-methoxyphenol hydroxylase: ABWI00_18330.
- 2-Polyprenyl-6-methoxy-1,4-benzoquinone <=> 2-Polyprenyl-3-methyl-6-methoxy-1,4-benzoquinone. 2-Polyprenyl-6-methoxy-1,4-benzoquinone + S-Adenosyl-L-methionine <=> 2-Polyprenyl-3-methyl-6-methoxy-1,4-benzoquinone + S-Adenosyl-L-homocysteine (R08774). Catalysed by demethylmenaquinone methyltransferase / 2-methoxy-6-polyprenyl-1,4-benzoquinol methylase: ABWI00_17180.
- 2-Polyprenyl-3-methyl-6-methoxy-1,4-benzoquinone <=> 2-Polyprenyl-3-methyl-5-hydroxy-6-methoxy-1,4-benzoquinone. 2-Polyprenyl-3-methyl-6-methoxy-1,4-benzoquinone + Reduced acceptor + Oxygen <=> 2-Polyprenyl-3-methyl-5-hydroxy-6-methoxy-1,4-benzoquinone + Acceptor + H2O (R08775, EC 1.14.13.-). Catalysed by 3-demethoxyubiquinol 3-hydroxylase: ABWI00_18495.
- Links Ubiquinol and Ubiquinone. 2 Ubiquinol + Oxygen + 4 H+ <=> 2 Ubiquinone + 2 H2O + 4 H+ (R11325, EC 7.1.1.7). Catalysed by cytochrome bd ubiquinol oxidase subunit I: ABWI00_00100; cytochrome bd ubiquinol oxidase subunit II: ABWI00_00105.
- meso-2,6-Diaminoheptanedioate <=> UDP-N-acetylmuramoyl-L-alanyl-gamma-D-glutamyl-meso-2,6-diaminopimelate. ATP + UDP-N-acetylmuramoyl-L-alanyl-D-glutamate + meso-2,6-Diaminoheptanedioate <=> ADP + Orthophosphate + UDP-N-acetylmuramoyl-L-alanyl-gamma-D-glutamyl-meso-2,6-diaminopimelate (R02788, EC 6.3.2.13). Catalysed by UDP-N-acetylmuramoyl-L-alanyl-D-glutamate--2,6-diaminopimelate ligase: ABWI00_11340.
- UDP-N-acetylmuramoyl-L-alanyl-gamma-D-glutamyl-meso-2,6-diaminopimelate <=> UDP-N-acetylmuramoyl-L-alanyl-D-glutamyl-6-carboxy-L-lysyl-D-alanyl-D-alanine. ATP + UDP-N-acetylmuramoyl-L-alanyl-gamma-D-glutamyl-meso-2,6-diaminopimelate + D-Alanyl-D-alanine <=> ADP + Orthophosphate + UDP-N-acetylmuramoyl-L-alanyl-D-glutamyl-6-carboxy-L-lysyl-D-alanyl-D-alanine (R04617, EC 6.3.2.10). Catalysed by UDP-N-acetylmuramoyl-tripeptide--D-alanyl-D-alanine ligase: ABWI00_11345.
- UDP-N-acetylmuramoyl-L-alanyl-D-glutamyl-6-carboxy-L-lysyl-D-alanyl-D-alanine <=> Undecaprenyl-diphospho-N-acetylmuramoyl-L-alanyl-D-glutamyl-meso-2,6-diaminopimeloyl-D-alanyl-D-alanine. UDP-N-acetylmuramoyl-L-alanyl-D-glutamyl-6-carboxy-L-lysyl-D-alanyl-D-alanine + di-trans,poly-cis-Undecaprenyl phosphate <=> UMP + Undecaprenyl-diphospho-N-acetylmuramoyl-L-alanyl-D-glutamyl-meso-2,6-diaminopimeloyl-D-alanyl-D-alanine (R05630, EC 2.7.8.13). Catalysed by phospho-N-acetylmuramoyl-pentapeptide-transferase: mraY (ABWI00_11350).
- Undecaprenyl-diphospho-N-acetylmuramoyl-L-alanyl-D-glutamyl-meso-2,6-diaminopimeloyl-D-alanyl-D-alanine <=> Undecaprenyl-diphospho-N-acetylmuramoyl-(N-acetylglucosamine)-L-alanyl-D-glutamyl-meso-2,6-diaminopimeloyl-D-alanyl-D-alanine. Undecaprenyl-diphospho-N-acetylmuramoyl-L-alanyl-D-glutamyl-meso-2,6-diaminopimeloyl-D-alanyl-D-alanine + UDP-N-acetyl-alpha-D-glucosamine <=> Undecaprenyl-diphospho-N-acetylmuramoyl-(N-acetylglucosamine)-L-alanyl-D-glutamyl-meso-2,6-diaminopimeloyl-D-alanyl-D-alanine + UDP (R05032, EC 2.4.1.227). Catalysed by UDP-N-acetylglucosamine--N-acetylmuramyl-(pentapeptide) pyrophosphoryl-undecaprenol N-acetylglucosamine transferase: murG (ABWI00_11365).
- UDP-glucose <=> D-Glucose 1-phosphate. UDP-glucose + H2O <=> UMP + D-Glucose 1-phosphate (R00287, EC 3.6.1.9). Catalysed by nucleoside triphosphate diphosphatase: mazG.
- UDP-glucose <=> alpha,alpha'-Trehalose 6-phosphate. UDP-glucose + alpha-D-Glucose 6-phosphate <=> UDP + alpha,alpha'-Trehalose 6-phosphate (R02737, EC 2.4.1.15). Catalysed by trehalose 6-phosphate synthase: otsA (ABWI00_01365).
- D-Glucuronolactone <=> D-Glucarate. D-Glucuronolactone + NAD+ + 2 H2O <=> D-Glucarate + NADH + H+ (R02957, EC 1.2.1.3). Catalysed by aldehyde dehydrogenase (NAD+): ABWI00_07320, ABWI00_14020.
- 5-Dehydro-4-deoxy-D-glucarate <=> 2-Hydroxy-3-oxopropanoate. 5-Dehydro-4-deoxy-D-glucarate <=> Pyruvate + 2-Hydroxy-3-oxopropanoate (R02754, EC 4.1.2.20). Catalysed by 2-dehydro-3-deoxyglucarate aldolase: ABWI00_06850.
- O-Succinyl-L-homoserine <=> 2-Oxobutanoate. O-Succinyl-L-homoserine + H2O <=> 2-Oxobutanoate + Succinate + Ammonia (R00999, EC 2.5.1.48). Catalysed by cystathionine gamma-synthase: ABWI00_08390.
- O-Succinyl-L-homoserine <=> L-Homocysteine. O-Succinyl-L-homoserine + Hydrogen sulfide <=> L-Homocysteine + Succinate (R01288, EC 2.5.1.48). Catalysed by cystathionine gamma-synthase: ABWI00_08390.
- Indolepyruvate <=> Indole-3-acetaldehyde. Indolepyruvate <=> Indole-3-acetaldehyde + CO2 (R01974, EC 4.1.1.74). Catalysed by indolepyruvate decarboxylase: ipdC (ABWI00_02405).
- Indole-3-acetaldehyde <=> Indole-3-acetate. Indole-3-acetaldehyde + NAD+ + H2O <=> Indole-3-acetate + NADH + H+ (R02678, EC 1.2.1.3). Catalysed by aldehyde dehydrogenase (NAD+): ABWI00_07320, ABWI00_14020.
- (Indol-3-yl)acetamide <=> Indole-3-acetate. (Indol-3-yl)acetamide + H2O <=> Indole-3-acetate + Ammonia (R03096, EC 3.5.1.4). Catalysed by amidase: ABWI00_02425, ABWI00_05810, ABWI00_10715, ABWI00_10750, ABWI00_13170, ABWI00_13835.
- (Indol-3-yl)acetamide <=> 3-Indoleacetonitrile. (Indol-3-yl)acetamide <=> 3-Indoleacetonitrile + H2O (R04020, EC 4.2.1.84). Catalysed by nitrile hydratase subunit alpha: nthA (ABWI00_10285); nitrile hydratase subunit beta: nthB (ABWI00_10280).
- Benzoyl-CoA <=> Benzoate. ATP + Benzoate + CoA <=> AMP + Diphosphate + Benzoyl-CoA (R01422, EC 6.2.1.25). Catalysed by 4-hydroxybenzoate-CoA ligase: ABWI00_00625.
- 4-Hydroxybenzoyl-CoA <=> 4-Hydroxybenzoate. ATP + 4-Hydroxybenzoate + CoA <=> AMP + Diphosphate + 4-Hydroxybenzoyl-CoA (R01300, EC 6.2.1.27). Catalysed by 4-hydroxybenzoate-CoA ligase: ABWI00_00625.
- 4-Hydroxybenzoyl-CoA <=> 4-Hydroxybenzoate. 4-Hydroxybenzoyl-CoA + H2O <=> 4-Hydroxybenzoate + CoA (R01301, EC 3.1.2.23). Catalysed by 4-hydroxybenzoyl-CoA thioesterase: ABWI00_09510.
- Phenylacetyl-CoA <=> Phenylacetic acid. Phenylacetyl-CoA + H2O <=> Phenylacetic acid + CoA (R09840, EC 3.1.2.-). Catalysed by acyl-CoA thioesterase: paaI (ABWI00_03380).
- 3-Hydroxyanthranilate <=> Cinnavalininate. 2 3-Hydroxyanthranilate + 4 Oxygen <=> Cinnavalininate + 2 Superoxide + 2 Hydrogen peroxide + 2 H+ (R02670, EC 1.11.1.21, 1.11.1.6). Catalysed by catalase: ABWI00_03460; catalase-peroxidase: katG.
- Nicotinate D-ribonucleotide <=> Nicotinate. Nicotinate D-ribonucleotide + Diphosphate + ADP + Orthophosphate <=> Nicotinate + 5-Phospho-alpha-D-ribose 1-diphosphate + ATP + H2O + H+ (R01724, EC 6.3.4.21). Catalysed by nicotinate phosphoribosyltransferase: ABWI00_16475.
- Nicotinate <=> Nicotinamide. Nicotinamide + H2O <=> Nicotinate + Ammonia (R01268, EC 3.5.1.19). Catalysed by nicotinamidase/pyrazinamidase: pncA (ABWI00_09095).
- Nicotinate D-ribonucleotide <=> Deamino-NAD+. Deamino-NAD+ + H2O <=> AMP + Nicotinate D-ribonucleotide (R03004, EC 3.6.1.22, 3.6.1.9). Catalysed by NAD+ diphosphatase: nudC (ABWI00_19905); nucleoside triphosphate diphosphatase: mazG.
- Nicotinate D-ribonucleotide <=> Nicotinate D-ribonucleoside. Nicotinate D-ribonucleotide + H2O <=> Nicotinate D-ribonucleoside + Orthophosphate (R03346, EC 3.1.3.5). Catalysed by 5'/3'-nucleotidase: surE.
- NAD+ <=> NADP+. ATP + NAD+ <=> ADP + NADP+ (R00104, EC 2.7.1.23). Catalysed by NAD+ kinase: ABWI00_00985.
- NAD+ <=> Nicotinamide. NAD+ + Histone N6-acetyl-L-lysine + H2O <=> Nicotinamide + Histone-L-lysine + O-Acetyl-ADP-ribose + H+ (R10633, EC 2.3.1.286). Catalysed by NAD-dependent protein deacetylase/lipoamidase: cobB (ABWI00_16190).
- NAD+ <=> Nicotinamide. NAD+ + Protein N6-acetyl-L-lysine + H2O <=> Nicotinamide + Protein lysine + O-Acetyl-ADP-ribose + H+ (R10634, EC 2.3.1.286). Catalysed by NAD-dependent protein deacetylase/lipoamidase: cobB.
- NAD+ <=> NADP+. NADPH + NAD+ + H+ <=> NADP+ + NADH + H+ (R13176, EC 7.1.1.1). Catalysed by proton-translocating NAD(P)+ transhydrogenase subunit alpha: ABWI00_12450, ABWI00_12455; proton-translocating NAD(P)+ transhydrogenase subunit beta: ABWI00_12445.
- dGDP <=> dGTP. dGTP + Pyruvate <=> dGDP + Phosphoenolpyruvate (R01858, EC 2.7.1.40). Catalysed by pyruvate kinase: pyk.
- dGDP <=> dGMP. ATP + dGMP <=> ADP + dGDP (R02090, EC 2.7.4.8). Catalysed by guanylate kinase: gmk.
- dCDP <=> dCMP. ATP + dCMP <=> ADP + dCDP (R01665, EC 2.7.4.25). Catalysed by CMP/dCMP kinase: cmk.
- 4-Methyl-2-oxopentanoate <=> L-Leucine. L-Leucine + H2O + NAD+ <=> 4-Methyl-2-oxopentanoate + Ammonia + NADH + H+ (R01088, EC 1.4.1.9). Catalysed by leucine dehydrogenase: ABWI00_00925.
- Links Enzyme N6-(lipoyl)lysine + 4-Methyl-2-oxopentanoate and [Dihydrolipoyllysine-residue (2-methylpropanoyl)transferase] S-(3-methylbutanoyl)dihydrolipoyllysine. 4-Methyl-2-oxopentanoate + Enzyme N6-(lipoyl)lysine <=> [Dihydrolipoyllysine-residue (2-methylpropanoyl)transferase] S-(3-methylbutanoyl)dihydrolipoyllysine + CO2 (R01702, EC 1.2.4.4). Catalysed by 2-oxoisovalerate dehydrogenase E1 component: ABWI00_05820.
- L-Alanine <=> Pyruvate. L-Alanine + NAD+ + H2O <=> Pyruvate + Ammonia + NADH + H+ (R00396, EC 1.4.1.1). Catalysed by alanine dehydrogenase: ald (ABWI00_03580).
- L-Alanine <=> D-Alanine (R00401, EC 5.1.1.1). Catalysed by alanine racemase: alr (ABWI00_01650).
- Formate <=> CO2. Formate + NAD+ <=> H+ + CO2 + NADH (R00519, EC 1.17.1.9). Catalysed by formate dehydrogenase major subunit: ABWI00_01100, fdhF (ABWI00_01150); formate dehydrogenase iron-sulfur subunit: fdh3B (ABWI00_01105); formate dehydrogenase beta subunit: ABWI00_01155.
- L-Citrulline <=> L-Arginine. L-Arginine + H2O <=> L-Citrulline + Ammonia (R00552, EC 3.5.3.6). Catalysed by arginine deiminase: arcA (ABWI00_13855).
- 4-Guanidinobutanamide <=> 4-Guanidinobutanoate. 4-Guanidinobutanamide + H2O <=> 4-Guanidinobutanoate + Ammonia (R03180, EC 3.5.1.4). Catalysed by amidase: ABWI00_02425, ABWI00_05810, ABWI00_10715, ABWI00_10750, ABWI00_13170, ABWI00_13835.
- L-Arginine <=> D-Arginine (R00567, EC 5.1.1.10). Catalysed by amino-acid racemase: ABWI00_21840.
- 4-Guanidinobutanal <=> 4-Guanidinobutanoate. 4-Guanidinobutanal + NAD+ + H2O <=> 4-Guanidinobutanoate + NADH + H+ (R03177, EC 1.2.1.54). Catalysed by 4-guanidinobutyraldehyde dehydrogenase / NAD-dependent aldehyde dehydrogenase: ABWI00_03535.
- D-Arginine <=> 5-Guanidino-2-oxopentanoate. D-Arginine + 2-Oxo acid <=> 5-Guanidino-2-oxopentanoate + D-Amino acid (R02924, EC 2.6.1.21). Catalysed by D-alanine transaminase: ABWI00_04945.
- Indole <=> L-Tryptophan. L-Serine + Indole <=> L-Tryptophan + H2O (R00674, EC 4.2.1.20). Catalysed by tryptophan synthase alpha chain: trpA; tryptophan synthase beta chain: trpB.
- Pyridoxal phosphate <=> Pyridoxamine phosphate. Pyridoxamine phosphate + H2O + Oxygen <=> Pyridoxal phosphate + Ammonia + Hydrogen peroxide (R00277, EC 1.4.3.5). Catalysed by pyridoxamine 5'-phosphate oxidase: pdxH, ABWI00_21285.
- Pyridoxamine phosphate <=> Pyridoxamine. ATP + Pyridoxamine <=> ADP + Pyridoxamine phosphate (R02493, EC 2.7.1.35). Catalysed by pyridoxine kinase: pdxY.
- D-Gluconic acid <=> D-Glucono-1,5-lactone. D-Glucono-1,5-lactone + H2O <=> D-Gluconic acid (R01519, EC 3.1.1.17). Catalysed by gluconolactonase: ABWI00_07960.
- O-Phospho-L-serine <=> L-Cysteine. O-Phospho-L-serine + Hydrogen sulfide <=> L-Cysteine + Orthophosphate (R07274, EC 2.5.1.47). Catalysed by cysteine synthase: ABWI00_06415, cysK.
- 3-Phosphonopyruvate <=> Pyruvate. 3-Phosphonopyruvate + H2O <=> Pyruvate + Orthophosphate (R08200, EC 3.11.1.3). Catalysed by phosphonopyruvate hydrolase: ABWI00_02755.
- Thiamine <=> 5-(2-Hydroxyethyl)-4-methylthiazole + 4-Amino-5-hydroxymethyl-2-methylpyrimidine. Thiamine + H2O <=> 4-Amino-5-hydroxymethyl-2-methylpyrimidine + 5-(2-Hydroxyethyl)-4-methylthiazole + H+ (R02133, EC 3.5.99.2). Catalysed by thiaminase (transcriptional activator TenA): ABWI00_12650, tenA (ABWI00_17480).
- 4-Amino-5-aminomethyl-2-methylpyrimidine <=> 4-Amino-5-hydroxymethyl-2-methylpyrimidine. 4-Amino-5-aminomethyl-2-methylpyrimidine + H2O <=> 4-Amino-5-hydroxymethyl-2-methylpyrimidine + Ammonia (R09993, EC 3.5.99.2). Catalysed by thiaminase (transcriptional activator TenA): ABWI00_12650, tenA.
- Tryptamine <=> Indole-3-acetaldehyde. Tryptamine + H2O + Oxygen <=> Indole-3-acetaldehyde + Ammonia + Hydrogen peroxide (R02173, EC 1.4.3.4). Catalysed by monoamine oxidase: ABWI00_05515, ABWI00_15405.
- Thymine <=> Thymidine. Thymidine + Orthophosphate <=> Thymine + 2-Deoxy-D-ribose 1-phosphate (R01570, EC 2.4.2.4). Catalysed by thymidine phosphorylase: ABWI00_05995.
- dTTP <=> dTMP. dTTP + H2O <=> dTMP + Diphosphate (R11323, EC 3.6.1.9). Catalysed by nucleoside triphosphate diphosphatase: mazG.
- Thymidine <=> dTMP. dTMP + H2O <=> Thymidine + Orthophosphate (R01569, EC 3.1.3.5, 3.1.3.89). Catalysed by 5'/3'-nucleotidase: surE; 5'-nucleotidase: ABWI00_00435.
- 3-Hydroxypimeloyl-CoA <=> 3-Oxopimeloyl-CoA. 3-Hydroxypimeloyl-CoA + NAD+ <=> 3-Oxopimeloyl-CoA + NADH + H+ (R05305, EC 1.1.1.35). Catalysed by 3-hydroxyacyl-CoA dehydrogenase: ABWI00_12930.
- Biotin <=> Biotinyl-5'-AMP. ATP + Biotin <=> Diphosphate + Biotinyl-5'-AMP (R01074, EC 6.3.4.15). Catalysed by BirA family transcriptional regulator, biotin operon repressor / biotin---[acetyl-CoA-carboxylase] ligase: ABWI00_06695.
- Biotinyl-5'-AMP <=> Holo-[carboxylase]. Biotinyl-5'-AMP + Apo-[carboxylase] <=> AMP + Holo-[carboxylase] (R05145, EC 6.3.4.15). Catalysed by BirA family transcriptional regulator, biotin operon repressor / biotin---[acetyl-CoA-carboxylase] ligase: ABWI00_06695.
- HCO3- <=> CO2. HCO3- + H+ <=> CO2 + H2O (R10092, EC 4.2.1.1). Catalysed by carbonic anhydrase: ABWI00_14100.
- 4a-Hydroxytetrahydrobiopterin <=> Dihydrobiopterin. 4a-Hydroxytetrahydrobiopterin <=> Dihydrobiopterin + H2O (R04734, EC 4.2.1.96). Catalysed by 4a-hydroxytetrahydrobiopterin dehydratase: ABWI00_19590.
- Tyramine <=> 4-Hydroxyphenylacetaldehyde. Tyramine + H2O + Oxygen <=> 4-Hydroxyphenylacetaldehyde + Ammonia + Hydrogen peroxide (R02382, EC 1.4.3.4). Catalysed by monoamine oxidase: ABWI00_05515, ABWI00_15405.
- 1-Hydroxy-1,2-dihydrolycopene <=> 3,4-Dihydroanhydrorhodovibrin. 1-Hydroxy-1,2-dihydrolycopene + S-Adenosyl-L-methionine <=> 3,4-Dihydroanhydrorhodovibrin + S-Adenosyl-L-homocysteine (R07527, EC 2.1.1.210). Catalysed by demethylspheroidene O-methyltransferase: ABWI00_15470.
- 3,4-Dihydroanhydrorhodovibrin <=> 3',4'-Dihydrorhodovibrin. 3,4-Dihydroanhydrorhodovibrin + H2O <=> 3',4'-Dihydrorhodovibrin (R07528, EC 4.2.1.131). Catalysed by carotenoid 1,2-hydratase: ABWI00_15455.
- 3',4'-Dihydrorhodovibrin <=> 3,4,3',4'-Tetrahydrospirilloxanthin. 3',4'-Dihydrorhodovibrin + S-Adenosyl-L-methionine <=> 3,4,3',4'-Tetrahydrospirilloxanthin + S-Adenosyl-L-homocysteine (R07529, EC 2.1.1.210). Catalysed by demethylspheroidene O-methyltransferase: ABWI00_15470.
- 3-Dehydrosphinganine <=> Oxidized ceramide. 3-Dehydrosphinganine + Acyl-CoA <=> Oxidized ceramide + CoA (R13552, EC 2.3.1.-). Catalysed by bacterial ceramide synthase: ABWI00_08105.
- Reduced FMN <=> Prenylated FMNH2. Dimethylallyl phosphate + Reduced FMN <=> Prenylated FMNH2 + Orthophosphate (R11225, EC 2.5.1.129). Catalysed by flavin prenyltransferase: ABWI00_12390.
- S-(Hydroxymethyl)glutathione <=> S-Formylglutathione. S-(Hydroxymethyl)glutathione + NAD+ <=> S-Formylglutathione + NADH + H+ (R06983, EC 1.1.1.284). Catalysed by S-(hydroxymethyl)glutathione dehydrogenase / alcohol dehydrogenase: ABWI00_08885.
- S-Formylglutathione <=> Formate. S-Formylglutathione + H2O <=> Formate + Glutathione (R00527, EC 3.1.2.12). Catalysed by S-formylglutathione hydrolase: fghA (ABWI00_08880).
- Methylamine <=> N-Methyl-L-glutamate. Methylamine + L-Glutamate <=> Ammonia + N-Methyl-L-glutamate (R01586, EC 2.1.1.21). Catalysed by methylamine---glutamate N-methyltransferase subunit A: ABWI00_21110; methylamine---glutamate N-methyltransferase subunit B: ABWI00_21105; methylamine---glutamate N-methyltransferase subunit C: ABWI00_21100.
- N-Methyl-L-glutamate <=> Formaldehyde. N-Methyl-L-glutamate + Acceptor + H2O <=> L-Glutamate + Formaldehyde + Reduced acceptor (R00609, EC 1.5.99.5). Catalysed by methylglutamate dehydrogenase subunit A: ABWI00_00150; methylglutamate dehydrogenase subunit B: ABWI00_00155; methylglutamate dehydrogenase subunit C: ABWI00_00160; methylglutamate dehydrogenase subunit D: ABWI00_00165.
- Acetone <=> Methyl acetate. Acetone + NADPH + H+ + Oxygen <=> Methyl acetate + NADP+ + H2O (R10704, EC 1.14.13.226). Catalysed by acetone monooxygenase (methyl acetate-forming): ABWI00_18970.
- Methyl acetate <=> Acetate. Methyl acetate + H2O <=> Acetate + Methanol (R10705, EC 3.1.1.114). Catalysed by methyl acetate hydrolase: ABWI00_11905, ABWI00_18975.
- Molybdoenzyme molybdenum cofactor <=> Guanylyl molybdenum cofactor. Molybdoenzyme molybdenum cofactor + GTP <=> Guanylyl molybdenum cofactor + Diphosphate (R11581, EC 2.7.7.77). Catalysed by molybdenum cofactor guanylyltransferase: mobA (ABWI00_01045).
- Dopamine <=> 3,4-Dihydroxyphenylacetaldehyde. Dopamine + H2O + Oxygen <=> 3,4-Dihydroxyphenylacetaldehyde + Ammonia + Hydrogen peroxide (R04300, EC 1.4.3.4). Catalysed by monoamine oxidase: ABWI00_05515, ABWI00_15405.
- 3-Methoxytyramine <=> 3-Methoxy-4-hydroxyphenylacetaldehyde. 3-Methoxytyramine + H2O + Oxygen <=> 3-Methoxy-4-hydroxyphenylacetaldehyde + Hydrogen peroxide + Ammonia (R04890, EC 1.4.3.4). Catalysed by monoamine oxidase: ABWI00_05515, ABWI00_15405.
- 5-Oxoproline <=> L-Glutamate. ATP + 5-Oxoproline + 2 H2O <=> ADP + Orthophosphate + L-Glutamate (R00251, EC 3.5.2.9). Catalysed by 5-oxoprolinase (ATP-hydrolysing): ABWI00_18740.
- Propanoate <=> Propanoyl-CoA. ATP + Propanoate + CoA <=> AMP + Diphosphate + Propanoyl-CoA (R00925, EC 6.2.1.1, 6.2.1.17). Catalysed by acetyl-CoA synthetase: ABWI00_00580, ABWI00_00940, acs; propionyl-CoA synthetase: ABWI00_20945.
- Propanoate <=> Propanoyl-CoA. Acetyl-CoA + Propanoate <=> Acetate + Propanoyl-CoA (R00928, EC 2.8.3.1). Catalysed by propionate CoA-transferase: ABWI00_07810.
- D-Tagatose 6-phosphate <=> D-Tagatose 1,6-bisphosphate. D-Tagatose 6-phosphate + ATP <=> D-Tagatose 1,6-bisphosphate + ADP (R03236, EC 2.7.1.11). Catalysed by ATP-dependent phosphofructokinase / diphosphate-dependent phosphofructokinase: ABWI00_12400.
- myo-Inositol 4-phosphate <=> myo-Inositol. myo-Inositol 4-phosphate + H2O <=> myo-Inositol + Orthophosphate (R01186, EC 3.1.3.25). Catalysed by myo-inositol-1(or 4)-monophosphatase: ABWI00_11270.
- Glycerone <=> Glycerol. Glycerol + NAD+ <=> Glycerone + NADH + H+ (R01034, EC 1.1.1.6). Catalysed by glycerol dehydrogenase: ABWI00_11910.
- Agmatine <=> N-Carbamoylputrescine. Agmatine + H2O <=> N-Carbamoylputrescine + Ammonia (R01416, EC 3.5.3.12). Catalysed by agmatine deiminase: ABWI00_07705, ABWI00_08340.
- N-Carbamoylputrescine <=> Putrescine. N-Carbamoylputrescine + H2O <=> Putrescine + CO2 + Ammonia (R01152, EC 3.5.1.53). Catalysed by N-carbamoylputrescine amidase: aguB (ABWI00_03540).
- 4-Aminobutyraldehyde <=> 4-Aminobutanoate. 4-Aminobutyraldehyde + NADP+ + H2O <=> 4-Aminobutanoate + NADPH + H+ (R01986, EC 1.2.1.3). Catalysed by aldehyde dehydrogenase (NAD+): ABWI00_07320, ABWI00_14020.
- 4-Aminobutyraldehyde <=> 4-Aminobutanoate. 4-Aminobutyraldehyde + NAD+ + H2O <=> 4-Aminobutanoate + NADH + H+ (R02549, EC 1.2.1.3, 1.2.1.-). Catalysed by aldehyde dehydrogenase (NAD+): ABWI00_07320, ABWI00_14020; 4-guanidinobutyraldehyde dehydrogenase / NAD-dependent aldehyde dehydrogenase: ABWI00_03535.
- Putrescine <=> 4-Aminobutyraldehyde. Putrescine + Pyruvate <=> 4-Aminobutyraldehyde + L-Alanine (R08714, EC 2.6.1.113). Catalysed by putrescine---pyruvate transaminase: ABWI00_03550.
- L-Noradrenaline <=> 3,4-Dihydroxymandelaldehyde. L-Noradrenaline + H2O + Oxygen <=> 3,4-Dihydroxymandelaldehyde + Ammonia + Hydrogen peroxide (R02532, EC 1.4.3.4). Catalysed by monoamine oxidase: ABWI00_05515, ABWI00_15405.
- 3,4-Dihydroxymandelaldehyde <=> L-Adrenaline. L-Adrenaline + H2O + Oxygen <=> 3,4-Dihydroxymandelaldehyde + Methylamine + Hydrogen peroxide (R02919, EC 1.4.3.4). Catalysed by monoamine oxidase: ABWI00_05515, ABWI00_15405.
- L-Metanephrine <=> 3-Methoxy-4-hydroxyphenylglycolaldehyde. L-Metanephrine + H2O + Oxygen <=> 3-Methoxy-4-hydroxyphenylglycolaldehyde + Hydrogen peroxide + Methylamine (R04894, EC 1.4.3.4). Catalysed by monoamine oxidase: ABWI00_05515, ABWI00_15405.
- 3,4-Dihydroxymandelaldehyde <=> 3,4-Dihydroxyphenylethyleneglycol. 3,4-Dihydroxyphenylethyleneglycol + NAD+ <=> 3,4-Dihydroxymandelaldehyde + NADH + H+ (R04880, EC 1.1.1.1). Catalysed by alcohol dehydrogenase: ABWI00_05530; S-(hydroxymethyl)glutathione dehydrogenase / alcohol dehydrogenase: ABWI00_08885; alcohol dehydrogenase: ABWI00_02970.
- L-Normetanephrine <=> 3-Methoxy-4-hydroxyphenylglycolaldehyde. L-Normetanephrine + H2O + Oxygen <=> 3-Methoxy-4-hydroxyphenylglycolaldehyde + Ammonia + Hydrogen peroxide (R04893, EC 1.4.3.4). Catalysed by monoamine oxidase: ABWI00_05515, ABWI00_15405.
- Creatinine <=> Creatine. Creatinine + H2O <=> Creatine (R01884, EC 3.5.2.10). Catalysed by creatinine amidohydrolase: ABWI00_16335.
- N-Methylhydantoin <=> N-Carbamoylsarcosine. ATP + N-Methylhydantoin + 2 H2O <=> ADP + Orthophosphate + N-Carbamoylsarcosine (R03187, EC 3.5.2.14). Catalysed by N-methylhydantoinase A: ABWI00_01420, ABWI00_14300; N-methylhydantoinase B: ABWI00_01415, ABWI00_14295.
- L-Glutamate 5-semialdehyde <=> L-Glutamate. L-Glutamate 5-semialdehyde + NAD+ + H2O <=> L-Glutamate + NADH + H+ (R00245, EC 1.2.1.88). Catalysed by RHH-type transcriptional regulator, proline utilization regulon repressor / proline dehydrogenase / delta 1-pyrroline-5-carboxylate dehydrogenase: putA.
- 3'-Phosphoadenylyl sulfate <=> Adenylyl sulfate. 3'-Phosphoadenylyl sulfate + H2O <=> Adenylyl sulfate + Orthophosphate (R00508, EC 3.1.3.7). Catalysed by 3'(2'), 5'-bisphosphate nucleotidase: cysQ (ABWI00_11625).
- Parapyruvate <=> Pyruvate. Parapyruvate <=> 2 Pyruvate (R00008, EC 4.1.3.17). Catalysed by 4-hydroxy-4-methyl-2-oxoglutarate aldolase: ABWI00_04440.
- sn-Glycerol 3-phosphate <=> Glycerone phosphate. sn-Glycerol 3-phosphate + NAD+ <=> Glycerone phosphate + NADH + H+ (R00842, EC 1.1.1.94). Catalysed by glycerol-3-phosphate dehydrogenase (NAD(P)+): ABWI00_01055.
- sn-Glycerol 3-phosphate <=> Glycerone phosphate. sn-Glycerol 3-phosphate + NADP+ <=> Glycerone phosphate + NADPH + H+ (R00844, EC 1.1.1.94). Catalysed by glycerol-3-phosphate dehydrogenase (NAD(P)+): ABWI00_01055.
- sn-Glycerol 3-phosphate <=> Glycerol. ATP + Glycerol <=> ADP + sn-Glycerol 3-phosphate (R00847, EC 2.7.1.30). Catalysed by glycerol kinase: glpK (ABWI00_00235).
- sn-Glycerol 3-phosphate <=> Glycerone phosphate. sn-Glycerol 3-phosphate + FAD <=> Glycerone phosphate + FADH2 (R00848, EC 1.1.5.3). Catalysed by glycerol-3-phosphate dehydrogenase: glpD (ABWI00_20035).
- sn-Glycerol 3-phosphate <=> 1-Acyl-sn-glycerol 3-phosphate. Acyl phosphate + sn-Glycerol 3-phosphate <=> 1-Acyl-sn-glycerol 3-phosphate + Orthophosphate (R12241, EC 2.3.1.275). Catalysed by acyl phosphate:glycerol-3-phosphate acyltransferase: plsY (ABWI00_09915).
- CDP-diacylglycerol <=> Phosphatidylglycerophosphate. CDP-diacylglycerol + sn-Glycerol 3-phosphate <=> CMP + Phosphatidylglycerophosphate (R01801, EC 2.7.8.5). Catalysed by CDP-diacylglycerol---glycerol-3-phosphate 3-phosphatidyltransferase: pgsA (ABWI00_20520).
- Phosphatidylglycerophosphate <=> Phosphatidylglycerol. Phosphatidylglycerophosphate + H2O <=> Phosphatidylglycerol + Orthophosphate (R02029, EC 3.1.3.27). Catalysed by phosphatidylglycerophosphatase A: ABWI00_04895.
- CDP-diacylglycerol + Phosphatidylglycerol <=> Cardiolipin. Phosphatidylglycerol + CDP-diacylglycerol <=> Cardiolipin + CMP (R02030, EC 2.7.8.41). Catalysed by cardiolipin synthase (CMP-forming): ABWI00_07770.
- D-Glucose 6-phosphate <=> D-Glucose. ATP + D-Glucose <=> ADP + D-Glucose 6-phosphate (R00299, EC 2.7.1.2). Catalysed by glucokinase: glk.
- D-Glucose 6-phosphate <=> D-Fructose 6-phosphate (R00771, EC 5.3.1.9). Catalysed by glucose-6-phosphate isomerase: ABWI00_18140.
- D-Ornithine <=> 5-Amino-2-oxopentanoic acid. D-Ornithine + 2-Oxo acid <=> 5-Amino-2-oxopentanoic acid + D-Amino acid (R02459, EC 2.6.1.21). Catalysed by D-alanine transaminase: ABWI00_04945.
- Glutathione <=> Cys-Gly. Glutathione + H2O <=> Cys-Gly + L-Glutamate (R00494, EC 3.4.19.13). Catalysed by gamma-glutamyltranspeptidase / glutathione hydrolase: ABWI00_00460, ggt (ABWI00_00955), ABWI00_05940, ABWI00_13185, ABWI00_16025, ggt (ABWI00_17585).
- Cys-Gly <=> Glycine + L-Cysteine. Cys-Gly + H2O <=> L-Cysteine + Glycine (R00899, EC 3.4.11.1). Catalysed by leucyl aminopeptidase: ABWI00_09985, ABWI00_17510.
- Glutathione <=> (5-L-Glutamyl)-L-amino acid. Glutathione + L-Amino acid <=> Cys-Gly + (5-L-Glutamyl)-L-amino acid (R01262, EC 2.3.2.2). Catalysed by gamma-glutamyltranspeptidase / glutathione hydrolase: ABWI00_00460, ggt, ABWI00_05940, ABWI00_13185, ABWI00_16025.
- Glutathione <=> R-S-Glutathione. RX + Glutathione <=> Halide + R-S-Glutathione (R03522, EC 2.5.1.18). Catalysed by glutathione S-transferase: ABWI00_00900, ABWI00_03200, ABWI00_06450, ABWI00_06665, ABWI00_17505, ABWI00_18620, ABWI00_19595.
- R-S-Glutathione <=> R-S-Cysteinylglycine. R-S-Glutathione + H2O <=> R-S-Cysteinylglycine + L-Glutamate (R03916, EC 2.3.2.2). Catalysed by gamma-glutamyltranspeptidase / glutathione hydrolase: ABWI00_00460, ggt, ABWI00_05940, ABWI00_13185, ABWI00_16025.
- R-S-Cysteinylglycine <=> S-Substituted L-cysteine. R-S-Cysteinylglycine + H2O <=> S-Substituted L-cysteine + Glycine (R04951, EC 3.4.11.1). Catalysed by leucyl aminopeptidase: ABWI00_09985, ABWI00_17510.
- Glutathione disulfide <=> Glutathione. 2 Glutathione + NADP+ <=> Glutathione disulfide + NADPH + H+ (R00115, EC 1.8.1.7). Catalysed by glutathione reductase (NADPH): gor (ABWI00_16485).
- Glutathione <=> 5-Oxoproline + Cys-Gly. Glutathione <=> Cys-Gly + 5-Oxoproline (R11861, EC 4.3.2.7). Catalysed by glutathione-specific gamma-glutamylcyclotransferase: ABWI00_19230.
- Glutathione disulfide <=> Glutathione. Hydrogen peroxide + 2 Glutathione <=> Glutathione disulfide + 2 H2O (R00274, EC 1.11.1.9). Catalysed by glutathione peroxidase: ABWI00_19485.
- Glutathione disulfide <=> Glutathione. 2 Glutathione + ROOH <=> Glutathione disulfide + H2O + ROH (R12578, EC 1.11.1.27). Catalysed by glutaredoxin/glutathione-dependent peroxiredoxin: ABWI00_18120.
- L-Fuculose 1-phosphate <=> Glycerone phosphate. L-Fuculose 1-phosphate <=> Glycerone phosphate + (S)-Lactaldehyde (R02262, EC 4.1.2.17). Catalysed by L-fuculose-phosphate aldolase: ABWI00_10870.
- (R)-2,3-Dihydroxypropane-1-sulfonate <=> (2R)-3-Sulfolactate. (R)-2,3-Dihydroxypropane-1-sulfonate + 2 NAD+ + H2O <=> (2R)-3-Sulfolactate + 2 NADH + 2 H+ (R09545, EC 1.1.1.308). Catalysed by sulfopropanediol 3-dehydrogenase: hisD (ABWI00_10705), hisD (ABWI00_19820).
- Nitroalkane <=> Nitrite. Ethylnitronate + Oxygen + Reduced FMN <=> Acetaldehyde + Nitrite + FMN + H2O (R00025, EC 1.13.12.16). Catalysed by nitronate monooxygenase: ABWI00_10655, ABWI00_15240.
- Peptide <=> L-Proline. Peptide + H2O <=> L-Proline + Peptide (R00135, EC 3.4.11.5). Catalysed by proline iminopeptidase: pip (ABWI00_15215).
- 4-Carboxy-4-hydroxy-2-oxoadipate <=> Oxaloacetate. 4-Carboxy-4-hydroxy-2-oxoadipate <=> Oxaloacetate + Pyruvate (R00350, EC 4.1.3.17). Catalysed by 4-hydroxy-4-methyl-2-oxoglutarate aldolase: ABWI00_04440.
- 4-Hydroxy-2-oxoglutarate <=> Glyoxylate. 4-Hydroxy-2-oxoglutarate <=> Pyruvate + Glyoxylate (R00470, EC 4.1.3.42). Catalysed by 2-dehydro-3-deoxyphosphogluconate aldolase / (4S)-4-hydroxy-2-oxoglutarate aldolase: ABWI00_20245.
- L-Asparagine <=> L-Aspartate. ATP + L-Aspartate + L-Glutamine + H2O <=> AMP + Diphosphate + L-Asparagine + L-Glutamate (R00578, EC 6.3.5.4). Catalysed by asparagine synthase (glutamine-hydrolysing): ABWI00_01975, asnB (ABWI00_02045), asnB (ABWI00_02815), asnB (ABWI00_09650).
- ITP <=> IMP. ITP + H2O <=> IMP + Diphosphate (R00720, EC 3.6.1.66). Catalysed by XTP/dITP diphosphohydrolase: rdgB; nucleoside triphosphate diphosphatase: mazG.
- ITP <=> IDP. ATP + IDP <=> ADP + ITP (R00722, EC 2.7.4.6). Catalysed by nucleoside-diphosphate kinase: ndk.
- Ethanol <=> Acetaldehyde. Ethanol + NAD+ <=> Acetaldehyde + NADH + H+ (R00754, EC 1.1.1.1). Catalysed by alcohol dehydrogenase: ABWI00_05530; S-(hydroxymethyl)glutathione dehydrogenase / alcohol dehydrogenase: ABWI00_08885; alcohol dehydrogenase: ABWI00_02970.
- ADP-ribose <=> D-Ribose 5-phosphate. ADP-ribose + H2O <=> AMP + D-Ribose 5-phosphate (R01054, EC 3.6.1.13, 3.6.1.-). Catalysed by ADP-ribose diphosphatase: ABWI00_06410, ABWI00_09570.
- O-Acetyl-L-homoserine <=> L-Homocysteine. O-Acetyl-L-homoserine + Hydrogen sulfide <=> L-Homocysteine + Acetate (R01287, EC 2.5.1.49). Catalysed by O-acetylhomoserine (thiol)-lyase: ABWI00_05195, ABWI00_07240, ABWI00_12575.
- Phenyllactate <=> Phenylpyruvate. Phenyllactate + NAD+ <=> Phenylpyruvate + NADH + H+ (R01370, EC 1.1.1.237). Catalysed by hydroxycarboxylate dehydrogenase B: ABWI00_10675.
- Phenyllactate <=> Phenylpyruvate. Phenyllactate + NADP+ <=> Phenylpyruvate + NADPH + H+ (R01371, EC 1.1.1.237). Catalysed by hydroxycarboxylate dehydrogenase B: ABWI00_10675.
